One subsystem of Lactobacillus plantarum 19L3 (Tjmoutinho/Lactobacillus), a genome-scale metabolic model of Lactiplantibacillus plantarum 19L3: 3 reactions and 2 genes.
The model file names no subsystems; reactions are grouped by the subsystem or pathway that their identifiers have in BiGG, VMH, KEGG or MetaCyc, so a group may be only a fragment of its pathway.

reaction | equation | compartment | EC | gene rule | PMID
GTP 7,8-8,9-dihydrolase | H2O + GTP => Formate + H+ + 7,8-Dihydroneopterin 3'-triphosphate | cytosol | 3.5.4.16 | 1399793_._4_._peg_._953 or 1399793_._4_._peg_._2347 | -
1,4-dihydroxy-2-naphthoate octaprenyltransferase | 1-4-Dihydroxy-2-naphthoate + Farnesylfarnesylgeraniol => CO2 + PPi + 2-Demethylmenaquinol 8 | cytosol | 2.5.1.74 | - | -
S-adenosylmethione:2-demthylmenaquinole methyltransferase (menaquinone 8) | S-Adenosyl-L-methionine + 2-Demethylmenaquinol 8 => S-Adenosyl-homocysteine + H+ + Menaquinol 8 | cytosol | 2.1.1.163 | - | -

Subsystem: superpathway of chorismate metabolism